One subsystem of filtered-Reactions.tbl (DriesClose/Validation-PaRMMoSaHN), a genome-scale metabolic model of an organism or community that the file does not name: 18 reactions and 13 genes.

reaction | equation | compartment | EC | gene rule | PMID
pyruvate:thiamin diphosphate acetaldehydetransferase (decarboxylating) | Pyruvate + H+ + TPP -> CO2 + 2-Hydroxyethyl-ThPP | cytosol | 2.2.1.6, 4.1.3.18 | NOEMGP_08395 or NOEMGP_08555 or NOEMGP_13020 or NOEMGP_13055 or NOEMGP_20030 | -
Ethanol:NAD+ oxidoreductase | NAD + Ethanol <-> H+ + NADH + Acetaldehyde | cytosol | 1.1.1.1 | NOEMGP_11310 or NOEMGP_12045 or NOEMGP_12995 | -
Glycerol:NAD+ oxidoreductase | NAD + Glycerol <-> H+ + NADH + D-Glyceraldehyde | cytosol | 1.1.1.1 | NOEMGP_01005 or NOEMGP_01010 or NOEMGP_06640 or NOEMGP_11310 or NOEMGP_12045 or NOEMGP_12995 | -
Retinol:NAD+ oxidoreductase | NAD + Retinol <-> H+ + NADH + Retinal | cytosol | 1.1.1.1 | NOEMGP_11310 or NOEMGP_12045 or NOEMGP_12995 | -
Propane-1,3-diol:NAD+ 1-oxidoreductase | H+ + NADH + Propanal <-> NAD + Optal | cytosol | 1.1.1.1 | NOEMGP_11310 or NOEMGP_12045 or NOEMGP_12995 or NOEMGP_14250 or NOEMGP_14885 | -
Phenylethylalcohol:NAD+ oxidoreductase | NAD + 2-phenylethanol <-> H+ + NADH + alpha-Tolualdehyde | cytosol | 1.1.1.1 | NOEMGP_11310 or NOEMGP_12045 or NOEMGP_12995 | -
4-Hydroxyphenylethanol:NAD+ oxidoreductase | NAD + Tyrosol <-> H+ + NADH + 4-Hydroxyphenylacetaldehyde | cytosol | 1.1.1.1 | NOEMGP_11310 or NOEMGP_12045 or NOEMGP_12995 | -
rxn03282 | NAD + 5beta-Cholestane-3alpha,7alpha,26-triol <-> H+ + NADH + 3alpha,7alpha-Dihydroxy-5beta-cholestan-26-al | cytosol | 1.1.1.1 | NOEMGP_11310 or NOEMGP_12045 or NOEMGP_12995 | -
3,4-Dihydroxyphenylethyleneglycol:NAD+ oxidoreductase | NAD + 3,4-Dihydroxyphenylethyleneglycol <-> H+ + NADH + 3,4-Dihydroxymandelaldehyde | cytosol | 1.1.1.1 | NOEMGP_11310 or NOEMGP_12045 or NOEMGP_12995 | -
3-Methylbutanol:NAD(P) oxidoreductase | NAD + Isoamyl alcohol <-> H+ + NADH + 3-Methylbutanal | cytosol | 1.1.1.1 | NOEMGP_11310 or NOEMGP_12045 or NOEMGP_12995 | -
1-hydroxymethylnaphthalene:NAD+ oxidoreductase | NAD + 1-Naphthalenemethanol <-> H+ + NADH + 1-Naphthaldehyde | cytosol | 1.1.1.1 | NOEMGP_11310 or NOEMGP_12045 or NOEMGP_12995 | -
(2-naphthyl)methanol:NAD+ oxidoreductase | NAD + (2-Naphthyl)methanol <-> H+ + NADH + 2-Naphthaldehyde | cytosol | 1.1.1.1 | NOEMGP_11310 or NOEMGP_12045 or NOEMGP_12995 | -
Trichloroethanol:NAD+ oxidoreductase | H+ + NADH + Chloral hydrate -> H2O + NAD + Trichloroethanol | cytosol | 1.1.1.1 | NOEMGP_11310 or NOEMGP_12045 or NOEMGP_12995 | -
alcophosphamide:NAD+ oxidoreductase | H+ + NADH + Aldophosphamide <-> NAD + Alcophosphamide | cytosol | 1.1.1.1 | NOEMGP_11310 or NOEMGP_12045 or NOEMGP_12995 | -
2-phenyl-1,3-propanediol monocarbamate:NAD+ oxidoreductase | NAD + 2-Phenyl-1,3-propanediol monocarbamate <-> H+ + NADH + 3-Carbamoyl-2-phenylpropionaldehyde | cytosol | 1.1.1.1 | NOEMGP_11310 or NOEMGP_12045 or NOEMGP_12995 | -
4-hydroxy-5-phenyltetrahydro-1,3-oxazin-2-one:NAD+ oxidoreductase | NAD + 4-Hydroxy-5-phenyltetrahydro-1,3-oxazin-2-one <-> H+ + NADH + 5-Phenyl-1,3-oxazinane-2,4-dione | cytosol | 1.1.1.1 | NOEMGP_11310 or NOEMGP_12045 or NOEMGP_12995 | -
trans-3-Chloro-2-propene-1-ol:NAD+ oxidoreductase | NAD + trans-3-Chloro-2-propene-1-ol <-> H+ + NADH + 3-Chloroallyl aldehyde | cytosol | 1.1.1.1 | NOEMGP_11310 or NOEMGP_12045 or NOEMGP_12995 | -
cis-3-Chloro-2-propene-1-ol:NAD+ oxidoreductase | NAD + cis-3-Chloro-2-propene-1-ol <-> H+ + NADH + cis-3-Chloroallyl aldehyde | cytosol | 1.1.1.1 | NOEMGP_11310 or NOEMGP_12045 or NOEMGP_12995 | -

Subsystem: L-methionine degradation III